A KEGG organism pathway
Organism: Pseudoalteromonas sp. SM9913 (Prokaryotes > Bacteria > other Gammaproteobacteria > Pseudoalteromonas)
Projected from a reference pathway through KEGG orthologs, so not all of it need apply to this organism.

## Interactions and regulation (reference wiring, genes placed by orthology)
- PSM_B0067 [nagZ] indirectly inhibits PSM_A0089 [blaI].
- ampC inhibits beta-Lactam antibiotics.
- beta-Lactam antibiotics inhibits mrcA, mrdA, ftsI and the complex of acrB/PSM_A0812 [acrB] + acrE/PSM_A0813 [acrA]/PSM_A1479 [acrA] + tolC/PSM_B0397 [oprM].
- beta-Lactam antibiotics indirectly activates ampG.
- beta-Lactam antibiotics activates PSM_A0088 [blaR1].
- PSM_A0088 [blaR1] inhibits PSM_A0089 [blaI].
- ampG indirectly activates PSM_B0067 [nagZ].

## Genes
- ampG (PSM_A0838): muropeptide transporter [K08218]
- PSM_B0067: beta-hexosaminidase A [K01207; EC 3.2.1.52]
- ampC (PSM_A2179): beta-lactamase precursor [K01467; EC 3.5.2.6]
- PSM_A0088: TonB-like protein [K02172]
- PSM_A0089: transcriptional regulator, BlaI family protein [K02171]
- PSM_A0813: hypothetical protein [K03585]
- acrE (PSM_B0395): putative lipoprotein component of efflux protein (exporter) [K03585]
- PSM_A1479: RND family efflux system membrane fusion protein [K03585]
- acrB (PSM_B0396): RND family multidrug efflux protein [K18138]
- PSM_A0812: acrB/acrD/acrF acriflavin resistance protein [K18138]
- PSM_B0397: putative outer membrane protein oprM precursor of a metabolite export system [K18139]
- tolC (PSM_A2570): outer membrane channel protein [K12340]
- mrcA (PSM_A0304): murein polymerase, bifunctional murein transglycosylase (N-terminal) and transpeptidase (C-terminal); penicillin-binding protein PBP1A [K05366; EC 2.4.99.28, 3.4.16.4]
- mrdA (PSM_A2000): cell elongation-specific transpeptidase of penicillin-binding protein 2 (peptidoglycan synthetase) [K05515; EC 3.4.16.4]
- ftsI (PSM_A0495): division-specific transpeptidase, penicillin-binding protein 3 [K03587; EC 3.4.16.4]

This pathway is beta-Lactam resistance - Pseudoalteromonas sp. SM9913.
KEGG pathway psm01501
Class: Human Diseases > Drug resistance: antimicrobial

The beta-lactam antibiotics are the most widely used group of antibiotics, which exert their effect by interfering with the structural crosslinking of peptidoglycans in bacterial cell walls. Over the past decades, a rapid increase in the number of beta-lactam-resistant clinical isolates is observed. Bacterial resistance to beta-lactam antibiotics can be achieved by any of the following strategies: producing inactivating enzymes called beta-lactamases, altering the beta-lactam targets of penicillin-binding proteins (PBPs), reducing transport of beta-lactams into the periplasmic space via changes in porins, and using the mechanisms for exclusion of beta-lactams by way of efflux pumps. Resistance may result from intrinsic properties of organisms, through gene mutations, and through plasmid- and transposon-specified genes.
